modelPP_BGL (edkerk/pcSecYeastSpecies): Transport (part 17 of 29)
Organism: Komagataella phaffii GS115
6211 reactions and 186 genes.
The model file names no subsystems; reactions are grouped by the subsystem or pathway that their identifiers have in BiGG, VMH, KEGG or MetaCyc, so a group may be only a fragment of its pathway.

3571. PAS chr3 0222 OG M1 ERAD sec Dsk2p Rad23p Png1p Uba1p complex
   PAS_chr3_0222_OG_M1_misf_G6 [cytoplasm] -> D-Mannose [endoplasmic reticulum] + PAS_chr3_0222_misfolding [cytoplasm]

3572. PAS_chr3_0222_OG_M1_COPII_common_ERGLA_Sec12p_Sar1p_Sec23p_Sec24p_Erv29p COPII formation
   PAS_chr3_0222_OG_M1_COP_coated [endoplasmic reticulum] -> PAS_chr3_0222_OG_M1_COP_coated [cytoplasm]

3573. PAS_chr3_0222_OG_M1_COPII_common_ERGLA_Ypt1p_Uso1p_bug1p_Bet3p_Bet5p_Trs20p_Trs23p_Trs31p_Trs33p COPII fusion
   H2O [cytoplasm] + GTP [cytoplasm] + PAS_chr3_0222_OG_M1_COP_coated [cytoplasm] -> H+ [cytoplasm] + Phosphate [cytoplasm] + GDP [cytoplasm] + PAS_chr3_0222_OG_M1 [Golgi]

3574. PAS chr3 0222 OG M1 GOG G1 mature GLER COPI formation Arf1p Gea2p Rer1p Erd2p Cop1p Sec26p Sec27p Sec21p Ret2p Sec28p Ret3p
   2 H2O [cytoplasm] + 2 GTP [cytoplasm] + PAS_chr3_0222_OG_M1_GOG_G1_mature [Golgi] -> 2 H+ [cytoplasm] + 2 Phosphate [cytoplasm] + 2 GDP [cytoplasm] + PAS_chr3_0222_OG_M1_GOG_G1_mature_COPI_G1 [cytoplasm]

3575. PAS chr3 0222 OG M1 GOG G1 mature GLER COPI uncoating and fission Rer1p Ret2p Cop1p Sec27p Sec21p Bet1p
   PAS_chr3_0222_OG_M1_GOG_G1_mature_COPI_G1 [cytoplasm] -> PAS_chr3_0222_mature [endoplasmic reticulum]

3576. PAS_chr3_0222_OG_M1_GOG_G1_mature_GLER3_final demand
   PAS_chr3_0222_mature [endoplasmic reticulum] -> PAS_chr3_0222_folding [endoplasmic reticulum membrane]

3577. FAE3_14_no_1_fwd_complex_formation
   PAS_chr3_0222_folding [endoplasmic reticulum membrane] -> FAE3_14_no_1_fwd_complex [cytoplasm]

3578. FAE3_16_no_1_fwd_complex_formation
   PAS_chr3_0222_folding [endoplasmic reticulum membrane] -> FAE3_16_no_1_fwd_complex [cytoplasm]

3579. FAE3_18_no_1_fwd_complex_formation
   PAS_chr3_0222_folding [endoplasmic reticulum membrane] -> FAE3_18_no_1_fwd_complex [cytoplasm]

3580. FAE3_20_no_1_fwd_complex_formation
   PAS_chr3_0222_folding [endoplasmic reticulum membrane] -> FAE3_20_no_1_fwd_complex [cytoplasm]

3581. FAE3_22_no_1_fwd_complex_formation
   PAS_chr3_0222_folding [endoplasmic reticulum membrane] -> FAE3_22_no_1_fwd_complex [cytoplasm]

3582. FAE3_24_no_1_fwd_complex_formation
   PAS_chr3_0222_folding [endoplasmic reticulum membrane] -> FAE3_24_no_1_fwd_complex [cytoplasm]

3583. FAE3_26_no_1_fwd_complex_formation
   PAS_chr3_0222_folding [endoplasmic reticulum membrane] -> FAE3_26_no_1_fwd_complex [cytoplasm]

3584. Importing PAS_chr3_0225 into p
   PAS_chr3_0225_peptide [cytoplasm] -> PAS_chr3_0225_peptide [peroxisome]

3585. export PAS_chr3_0225 subunit from p
   PAS_chr3_0225_subunit [peroxisome] -> PAS_chr3_0225_subunit [cytoplasm]

3586. Importing PAS_chr3_0226 into vm
   PAS_chr3_0226_peptide [cytoplasm] -> PAS_chr3_0226_peptide [vacuolar membrane]

3587. export PAS_chr3_0226 subunit from vm
   PAS_chr3_0226_subunit [vacuolar membrane] -> PAS_chr3_0226_subunit [cytoplasm]

3588. PAS_chr3_0236_Post_translation_PSTA_sec_BIP_NEFS_complex
   8 H2O [cytoplasm] + 8 ATP [cytoplasm] + PAS_chr3_0236_translocate_3 [cytoplasm] -> 8 H+ [cytoplasm] + 8 Phosphate [cytoplasm] + 8 ADP [cytoplasm] + PAS_chr3_0236 [endoplasmic reticulum]

3589. PAS_chr3_0236_Signal peptidase
   H2O [cytoplasm] + PAS_chr3_0236_translocate_3 [cytoplasm] -> PAS_chr3_0236 [endoplasmic reticulum] + PAS_chr3_0236_sp [endoplasmic reticulum]

3590. PAS_chr3_0236_export sp to cytosol
   PAS_chr3_0236_sp [endoplasmic reticulum] -> PAS_chr3_0236_sp [cytoplasm]

3591. PAS_chr3_0236_ERADM_sec_Sbh1p_Sss1p_Ssh1p_Cdc48p_Ubx2p_Ufd1p_Npl4p_complex
   8 Ubiquitin_for_Transfer [cytoplasm] + PAS_chr3_0236_misf_G5 [endoplasmic reticulum] -> 8 Ubiquitin [cytoplasm] + PAS_chr3_0236_misf_G6 [cytoplasm]

3592. PAS_chr3_0236_COPII_common_ERGLA_Sec12p_Sar1p_Sec23p_Sec24p_Erv29p COPII formation
   PAS_chr3_0236_COP_coated [endoplasmic reticulum] -> PAS_chr3_0236_COP_coated [cytoplasm]

3593. PAS_chr3_0236_COPII_common_ERGLA_Ypt1p_Uso1p_bug1p_Bet3p_Bet5p_Trs20p_Trs23p_Trs31p_Trs33p COPII fusion
   H2O [cytoplasm] + GTP [cytoplasm] + PAS_chr3_0236_COP_coated [cytoplasm] -> H+ [cytoplasm] + Phosphate [cytoplasm] + GDP [cytoplasm] + PAS_chr3_0236 [Golgi]

3594. PAS chr3 0236 mature GLER COPI formation Arf1p Gea2p Rer1p Erd2p Cop1p Sec26p Sec27p Sec21p Ret2p Sec28p Ret3p
   2 H2O [cytoplasm] + 2 GTP [cytoplasm] + PAS_chr3_0236_mature [Golgi] -> 2 H+ [cytoplasm] + 2 Phosphate [cytoplasm] + 2 GDP [cytoplasm] + PAS_chr3_0236_mature_COPI_G1 [cytoplasm]

3595. PAS chr3 0236 mature GLER COPI uncoating and fission Rer1p Ret2p Cop1p Sec27p Sec21p Bet1p
   PAS_chr3_0236_mature_COPI_G1 [cytoplasm] -> PAS_chr3_0236_mature [endoplasmic reticulum]

3596. PAS_chr3_0236_mature_GLER3_final demand
   PAS_chr3_0236_mature [endoplasmic reticulum] -> PAS_chr3_0236_folding [endoplasmic reticulum membrane]

3597. FAE1_22_no_2_fwd_complex_formation
   PAS_chr3_0236_folding [endoplasmic reticulum membrane] -> FAE1_22_no_2_fwd_complex [cytoplasm]

3598. FAE1_24_no_2_fwd_complex_formation
   PAS_chr3_0236_folding [endoplasmic reticulum membrane] -> FAE1_24_no_2_fwd_complex [cytoplasm]

3599. FAE1_26_no_1_fwd_complex_formation
   PAS_chr3_0236_folding [endoplasmic reticulum membrane] -> FAE1_26_no_1_fwd_complex [cytoplasm]

3600. Importing PAS_chr3_0244 into n
   PAS_chr3_0244_peptide [cytoplasm] -> PAS_chr3_0244_peptide [nucleus]

3601. export PAS_chr3_0244 subunit from n
   PAS_chr3_0244_subunit [nucleus] -> PAS_chr3_0244_subunit [cytoplasm]

3602. PAS_chr3_0252_Post_translation_PSTA_sec_BIP_NEFS_complex
   11 H2O [cytoplasm] + 11 ATP [cytoplasm] + PAS_chr3_0252_translocate_3 [cytoplasm] -> 11 H+ [cytoplasm] + 11 Phosphate [cytoplasm] + 11 ADP [cytoplasm] + PAS_chr3_0252 [endoplasmic reticulum]

3603. PAS_chr3_0252_Signal peptidase
   H2O [cytoplasm] + PAS_chr3_0252_translocate_3 [cytoplasm] -> PAS_chr3_0252 [endoplasmic reticulum] + PAS_chr3_0252_sp [endoplasmic reticulum]

3604. PAS_chr3_0252_export sp to cytosol
   PAS_chr3_0252_sp [endoplasmic reticulum] -> PAS_chr3_0252_sp [cytoplasm]

3605. PAS chr3 0252 M9 ERADM sec Sbh1p Sss1p Ssh1p Cdc48p Ubx2p Ufd1p Npl4p complex
   8 Ubiquitin_for_Transfer [cytoplasm] + PAS_chr3_0252_M9_misf_G5 [endoplasmic reticulum] -> 8 Ubiquitin [cytoplasm] + PAS_chr3_0252_M9_misf_G6 [cytoplasm]

3606. PAS chr3 0252 M9 ERAD sec Dsk2p Rad23p Png1p Uba1p complex
   PAS_chr3_0252_M9_misf_G6 [cytoplasm] -> 2 N-Acetyl-D-glucosamine 1-phosphate [cytoplasm] + 7 D-Mannose [endoplasmic reticulum] + PAS_chr3_0252_misfolding [cytoplasm]

3607. PAS_chr3_0252_M8_COPII_common_ERGLA_Sec12p_Sar1p_Sec23p_Sec24p_Erv29p COPII formation
   PAS_chr3_0252_M8_COP_coated [endoplasmic reticulum] -> PAS_chr3_0252_M8_COP_coated [cytoplasm]

3608. PAS_chr3_0252_M8_COPII_common_ERGLA_Ypt1p_Uso1p_bug1p_Bet3p_Bet5p_Trs20p_Trs23p_Trs31p_Trs33p COPII fusion
   H2O [cytoplasm] + GTP [cytoplasm] + PAS_chr3_0252_M8_COP_coated [cytoplasm] -> H+ [cytoplasm] + Phosphate [cytoplasm] + GDP [cytoplasm] + PAS_chr3_0252_M8 [Golgi]

3609. PAS chr3 0252 M8 GNG G4 mature GLER COPI formation Arf1p Gea2p Rer1p Erd2p Cop1p Sec26p Sec27p Sec21p Ret2p Sec28p Ret3p
   2 H2O [cytoplasm] + 2 GTP [cytoplasm] + PAS_chr3_0252_M8_GNG_G4_mature [Golgi] -> 2 H+ [cytoplasm] + 2 Phosphate [cytoplasm] + 2 GDP [cytoplasm] + PAS_chr3_0252_M8_GNG_G4_mature_COPI_G1 [cytoplasm]

3610. PAS chr3 0252 M8 GNG G4 mature GLER COPI uncoating and fission Rer1p Ret2p Cop1p Sec27p Sec21p Bet1p
   PAS_chr3_0252_M8_GNG_G4_mature_COPI_G1 [cytoplasm] -> PAS_chr3_0252_mature [endoplasmic reticulum]

3611. PAS_chr3_0252_M8_GNG_G4_mature_GLER3_final demand
   PAS_chr3_0252_mature [endoplasmic reticulum] -> PAS_chr3_0252_folding [endoplasmic reticulum membrane]

3612. ZYMSTESTH_PP_no_1_fwd_complex_formation
   PAS_chr3_0252_folding [endoplasmic reticulum membrane] -> ZYMSTESTH_PP_no_1_fwd_complex [cytoplasm]

3613. EPISTESTH_PP_no_1_fwd_complex_formation
   PAS_chr3_0252_folding [endoplasmic reticulum membrane] -> EPISTESTH_PP_no_1_fwd_complex [cytoplasm]

3614. ERGSTESTH_PP_no_1_fwd_complex_formation
   PAS_chr3_0252_folding [endoplasmic reticulum membrane] -> ERGSTESTH_PP_no_1_fwd_complex [cytoplasm]

3615. FECOSTESTH_PP_no_1_fwd_complex_formation
   PAS_chr3_0252_folding [endoplasmic reticulum membrane] -> FECOSTESTH_PP_no_1_fwd_complex [cytoplasm]

3616. LANOSTESTH_PP_no_1_fwd_complex_formation
   PAS_chr3_0252_folding [endoplasmic reticulum membrane] -> LANOSTESTH_PP_no_1_fwd_complex [cytoplasm]

3617. Importing PAS_chr3_0255 into m
   PAS_chr3_0255_peptide [cytoplasm] -> PAS_chr3_0255_peptide [mitochondrion]

3618. export PAS_chr3_0255 subunit from m
   PAS_chr3_0255_subunit [mitochondrion] -> PAS_chr3_0255_subunit [cytoplasm]

3619. Importing PAS_chr3_0264 into m
   PAS_chr3_0264_peptide [cytoplasm] -> PAS_chr3_0264_peptide [mitochondrion]

3620. export PAS_chr3_0264 subunit from m
   PAS_chr3_0264_subunit [mitochondrion] -> PAS_chr3_0264_subunit [cytoplasm]

3621. PAS_chr3_0271_Post_translation_PSTA_sec_BIP_NEFS_complex
   14 H2O [cytoplasm] + 14 ATP [cytoplasm] + PAS_chr3_0271_translocate_3 [cytoplasm] -> 14 H+ [cytoplasm] + 14 Phosphate [cytoplasm] + 14 ADP [cytoplasm] + PAS_chr3_0271 [endoplasmic reticulum]

3622. PAS_chr3_0271_Signal peptidase
   H2O [cytoplasm] + PAS_chr3_0271_translocate_3 [cytoplasm] -> PAS_chr3_0271 [endoplasmic reticulum] + PAS_chr3_0271_sp [endoplasmic reticulum]

3623. PAS_chr3_0271_export sp to cytosol
   PAS_chr3_0271_sp [endoplasmic reticulum] -> PAS_chr3_0271_sp [cytoplasm]

3624. PAS_chr3_0271_ERADM_sec_Sbh1p_Sss1p_Ssh1p_Cdc48p_Ubx2p_Ufd1p_Npl4p_complex
   8 Ubiquitin_for_Transfer [cytoplasm] + PAS_chr3_0271_misf_G5 [endoplasmic reticulum] -> 8 Ubiquitin [cytoplasm] + PAS_chr3_0271_misf_G6 [cytoplasm]

3625. PAS_chr3_0271_COPII_common_ERGLA_Sec12p_Sar1p_Sec23p_Sec24p_Erv29p COPII formation
   PAS_chr3_0271_COP_coated [endoplasmic reticulum] -> PAS_chr3_0271_COP_coated [cytoplasm]

3626. PAS_chr3_0271_COPII_common_ERGLA_Ypt1p_Uso1p_bug1p_Bet3p_Bet5p_Trs20p_Trs23p_Trs31p_Trs33p COPII fusion
   H2O [cytoplasm] + GTP [cytoplasm] + PAS_chr3_0271_COP_coated [cytoplasm] -> H+ [cytoplasm] + Phosphate [cytoplasm] + GDP [cytoplasm] + PAS_chr3_0271 [Golgi]

3627. PAS chr3 0271 mature GLER COPI formation Arf1p Gea2p Rer1p Erd2p Cop1p Sec26p Sec27p Sec21p Ret2p Sec28p Ret3p
   2 H2O [cytoplasm] + 2 GTP [cytoplasm] + PAS_chr3_0271_mature [Golgi] -> 2 H+ [cytoplasm] + 2 Phosphate [cytoplasm] + 2 GDP [cytoplasm] + PAS_chr3_0271_mature_COPI_G1 [cytoplasm]

3628. PAS chr3 0271 mature GLER COPI uncoating and fission Rer1p Ret2p Cop1p Sec27p Sec21p Bet1p
   PAS_chr3_0271_mature_COPI_G1 [cytoplasm] -> PAS_chr3_0271_mature [endoplasmic reticulum]

3629. PAS_chr3_0271_mature_GLER3_final demand
   PAS_chr3_0271_mature [endoplasmic reticulum] -> PAS_chr3_0271_folding [endoplasmic reticulum membrane]

3630. LPEAT_PP_no_1_fwd_complex_formation
   PAS_chr3_0271_folding [endoplasmic reticulum membrane] -> LPEAT_PP_no_1_fwd_complex [cytoplasm]

3631. AGAT_PP_no_2_fwd_complex_formation
   PAS_chr3_0271_folding [endoplasmic reticulum membrane] -> AGAT_PP_no_2_fwd_complex [cytoplasm]

3632. LPCAT_PP_no_1_fwd_complex_formation
   PAS_chr3_0271_folding [endoplasmic reticulum membrane] -> LPCAT_PP_no_1_fwd_complex [cytoplasm]

3633. PAS_chr3_0282_Post_translation_PSTA_sec_BIP_NEFS_complex
   17 H2O [cytoplasm] + 17 ATP [cytoplasm] + PAS_chr3_0282_translocate_3 [cytoplasm] -> 17 H+ [cytoplasm] + 17 Phosphate [cytoplasm] + 17 ADP [cytoplasm] + PAS_chr3_0282 [endoplasmic reticulum]

3634. PAS_chr3_0282_Signal peptidase
   H2O [cytoplasm] + PAS_chr3_0282_translocate_3 [cytoplasm] -> PAS_chr3_0282 [endoplasmic reticulum] + PAS_chr3_0282_sp [endoplasmic reticulum]

3635. PAS_chr3_0282_export sp to cytosol
   PAS_chr3_0282_sp [endoplasmic reticulum] -> PAS_chr3_0282_sp [cytoplasm]

3636. PAS_chr3_0282_Survaliancecplx formation of misfoled protein_Yos9p_Hrd1p_Hrd3p
   8 Ubiquitin_for_Transfer [cytoplasm] + PAS_chr3_0282_misf_G5 [endoplasmic reticulum] -> 8 Ubiquitin [cytoplasm] + PAS_chr3_0282_misf_G6 [cytoplasm]

3637. PAS_chr3_0282_COPII_common_ERGLA_Sec12p_Sar1p_Sec23p_Sec24p_Erv29p COPII formation
   PAS_chr3_0282_COP_coated [endoplasmic reticulum] -> PAS_chr3_0282_COP_coated [cytoplasm]

3638. PAS_chr3_0282_COPII_common_ERGLA_Ypt1p_Uso1p_bug1p_Bet3p_Bet5p_Trs20p_Trs23p_Trs31p_Trs33p COPII fusion
   H2O [cytoplasm] + GTP [cytoplasm] + PAS_chr3_0282_COP_coated [cytoplasm] -> H+ [cytoplasm] + Phosphate [cytoplasm] + GDP [cytoplasm] + PAS_chr3_0282 [Golgi]

3639. PAS chr3 0282 mature LDSV Arf1p Sec3p Sec5p Sec6p Sec8p Sec10p Sec15p Exo70p Exo84p Sec4p Chc1p Clc1p
   H2O [cytoplasm] + GTP [cytoplasm] + PAS_chr3_0282_mature [Golgi] -> H+ [cytoplasm] + Phosphate [cytoplasm] + GDP [cytoplasm] + PAS_chr3_0282_folding [cell envelope]

3640. UREAt_no_3_fwd_complex_formation
   PAS_chr3_0282_folding [cell envelope] -> UREAt_no_3_fwd_complex [cytoplasm]

3641. PAS_chr3_0291_Post_translation_PSTB_sec_Get1_Get2_complex
   PAS_chr3_0291_translocate_2 [cytoplasm] -> PAS_chr3_0291 [endoplasmic reticulum]

3642. PAS_chr3_0291_GPI_G6_Survaliancecplx formation of misfoled protein_Yos9p_Hrd1p_Hrd3p
   8 Ubiquitin_for_Transfer [cytoplasm] + PAS_chr3_0291_GPI_G6_misf_G5 [endoplasmic reticulum] -> 8 Ubiquitin [cytoplasm] + PAS_chr3_0291_GPI_G6_misf_G6 [cytoplasm]

3643. PAS_chr3_0291_GPI_G6_COPII_GPI_ERGLB_Sec13p_Sec31p_Sec16p_Sed4p_Sec5p_Sec17p COPII formation
   PAS_chr3_0291_GPI_G6_GPI_G1_COP [endoplasmic reticulum] -> PAS_chr3_0291_GPI_G6_GPI_G2_COP [cytoplasm]

3644. PAS_chr3_0291_GPI_G6_COPII_GPI_ERGLB_Ypt1p_Uso1p_Bet3p_Bet5p_Trs20p_Trs23p_Trs31p_Trs33p_complex COPII fusion
   H2O [cytoplasm] + GTP [cytoplasm] + PAS_chr3_0291_GPI_G6_GPI_G2_COP [cytoplasm] -> H+ [cytoplasm] + Phosphate [cytoplasm] + GDP [cytoplasm] + PAS_chr3_0291_GPI_G6 [Golgi]

3645. PAS chr3 0291 GPI G6 mature transportFromGolgiToOthercompartment
   PAS_chr3_0291_GPI_G6_mature [Golgi] -> PAS_chr3_0291_folding [mitochondrion]

3646. Coq1_no_1_fwd_complex_formation
   PAS_chr3_0291_folding [mitochondrion] -> Coq1_no_1_fwd_complex [cytoplasm]

3647. HBZOPT6m_no_1_fwd_complex_formation
   PAS_chr3_0291_folding [mitochondrion] -> HBZOPT6m_no_1_fwd_complex [cytoplasm]

3648. Importing PAS_chr3_0295 into vm
   PAS_chr3_0295_peptide [cytoplasm] -> PAS_chr3_0295_peptide [vacuolar membrane]

3649. export PAS_chr3_0295 subunit from vm
   PAS_chr3_0295_subunit [vacuolar membrane] -> PAS_chr3_0295_subunit [cytoplasm]

3650. PAS_chr3_0305_Post_translation_PSTA_sec_BIP_NEFS_complex
   8 H2O [cytoplasm] + 8 ATP [cytoplasm] + PAS_chr3_0305_translocate_3 [cytoplasm] -> 8 H+ [cytoplasm] + 8 Phosphate [cytoplasm] + 8 ADP [cytoplasm] + PAS_chr3_0305 [endoplasmic reticulum]

3651. PAS_chr3_0305_Signal peptidase
   H2O [cytoplasm] + PAS_chr3_0305_translocate_3 [cytoplasm] -> PAS_chr3_0305 [endoplasmic reticulum] + PAS_chr3_0305_sp [endoplasmic reticulum]

3652. PAS_chr3_0305_export sp to cytosol
   PAS_chr3_0305_sp [endoplasmic reticulum] -> PAS_chr3_0305_sp [cytoplasm]

3653. PAS_chr3_0305_Survaliancecplx formation of misfoled protein_Yos9p_Hrd1p_Hrd3p
   8 Ubiquitin_for_Transfer [cytoplasm] + PAS_chr3_0305_misf_G5 [endoplasmic reticulum] -> 8 Ubiquitin [cytoplasm] + PAS_chr3_0305_misf_G6 [cytoplasm]

3654. PAS_chr3_0305_COPII_common_ERGLA_Sec12p_Sar1p_Sec23p_Sec24p_Erv29p COPII formation
   PAS_chr3_0305_COP_coated [endoplasmic reticulum] -> PAS_chr3_0305_COP_coated [cytoplasm]

3655. PAS_chr3_0305_COPII_common_ERGLA_Ypt1p_Uso1p_Bet3p_Bet5p_Trs20p_Trs23p_Trs31p_Trs33p COPII fusion
   H2O [cytoplasm] + GTP [cytoplasm] + PAS_chr3_0305_COP_coated [cytoplasm] -> H+ [cytoplasm] + Phosphate [cytoplasm] + GDP [cytoplasm] + PAS_chr3_0305 [Golgi]

3656. PAS chr3 0305 mature GLER COPI formation Arf1p Gea2p Rer1p Erd2p Cop1p Sec26p Sec27p Sec21p Ret2p Sec28p Ret3p
   2 H2O [cytoplasm] + 2 GTP [cytoplasm] + PAS_chr3_0305_mature [Golgi] -> 2 H+ [cytoplasm] + 2 Phosphate [cytoplasm] + 2 GDP [cytoplasm] + PAS_chr3_0305_mature_COPI_G1 [cytoplasm]

3657. PAS chr3 0305 mature GLER COPI uncoating and fission Rer1p Ret2p Cop1p Sec27p Sec21p Bet1p
   PAS_chr3_0305_mature_COPI_G1 [cytoplasm] -> PAS_chr3_0305_mature [endoplasmic reticulum]

3658. PAS_chr3_0306_Post_translation_PSTA_sec_BIP_NEFS_complex
   15 H2O [cytoplasm] + 15 ATP [cytoplasm] + PAS_chr3_0306_translocate_3 [cytoplasm] -> 15 H+ [cytoplasm] + 15 Phosphate [cytoplasm] + 15 ADP [cytoplasm] + PAS_chr3_0306 [endoplasmic reticulum]

3659. PAS_chr3_0306_Signal peptidase
   H2O [cytoplasm] + PAS_chr3_0306_translocate_3 [cytoplasm] -> PAS_chr3_0306 [endoplasmic reticulum] + PAS_chr3_0306_sp [endoplasmic reticulum]

3660. PAS_chr3_0306_export sp to cytosol
   PAS_chr3_0306_sp [endoplasmic reticulum] -> PAS_chr3_0306_sp [cytoplasm]

3661. PAS_chr3_0306_GPI_G6_Survaliancecplx formation of misfoled protein_Yos9p_Hrd1p_Hrd3p
   8 Ubiquitin_for_Transfer [cytoplasm] + PAS_chr3_0306_GPI_G6_misf_G5 [endoplasmic reticulum] -> 8 Ubiquitin [cytoplasm] + PAS_chr3_0306_GPI_G6_misf_G6 [cytoplasm]

3662. PAS_chr3_0306_GPI_G6_COPII_GPI_ERGLB_Sec13p_Sec31p_Sec16p_Sed4p_Sec5p_Sec17p COPII formation
   PAS_chr3_0306_GPI_G6_GPI_G1_COP [endoplasmic reticulum] -> PAS_chr3_0306_GPI_G6_GPI_G2_COP [cytoplasm]

3663. PAS_chr3_0306_GPI_G6_COPII_GPI_ERGLB_Ypt1p_Uso1p_Bet3p_Bet5p_Trs20p_Trs23p_Trs31p_Trs33p_complex COPII fusion
   H2O [cytoplasm] + GTP [cytoplasm] + PAS_chr3_0306_GPI_G6_GPI_G2_COP [cytoplasm] -> H+ [cytoplasm] + Phosphate [cytoplasm] + GDP [cytoplasm] + PAS_chr3_0306_GPI_G6 [Golgi]

3664. PAS chr3 0306 GPI G6 mature HDSVI Arf1p Pep12p Swa2p Chc1p Clc1p Apl4p Apl2p Apm1p Aps1p
   H2O [cytoplasm] + GTP [cytoplasm] + PAS_chr3_0306_GPI_G6_mature [Golgi] -> H+ [cytoplasm] + Phosphate [cytoplasm] + GDP [cytoplasm] + PAS_chr3_0306_GPI_G6_mature [cell envelope]

3665. PAS chr3 0306 GPI G6 mature HDSVII Vps1p Chc1p Clc1p
   H2O [cytoplasm] + GTP [cytoplasm] + PAS_chr3_0306_GPI_G6_mature [cell envelope] -> H+ [cytoplasm] + Phosphate [cytoplasm] + GDP [cytoplasm] + PAS_chr3_0306_folding [extracellular]

3666. 13GS_no_1_fwd_complex_formation
   PAS_chr3_0306_folding [extracellular] -> 13GS_no_1_fwd_complex [cytoplasm]

3667. PAS_chr3_0317_Post_translation_PSTA_sec_BIP_NEFS_complex
   11 H2O [cytoplasm] + 11 ATP [cytoplasm] + PAS_chr3_0317_translocate_3 [cytoplasm] -> 11 H+ [cytoplasm] + 11 Phosphate [cytoplasm] + 11 ADP [cytoplasm] + PAS_chr3_0317 [endoplasmic reticulum]

3668. PAS_chr3_0317_Signal peptidase
   H2O [cytoplasm] + PAS_chr3_0317_translocate_3 [cytoplasm] -> PAS_chr3_0317 [endoplasmic reticulum] + PAS_chr3_0317_sp [endoplasmic reticulum]

3669. PAS_chr3_0317_export sp to cytosol
   PAS_chr3_0317_sp [endoplasmic reticulum] -> PAS_chr3_0317_sp [cytoplasm]

3670. PAS_chr3_0317_OG_M1_Survaliancecplx formation of misfoled protein_Yos9p_Hrd1p_Hrd3p
   8 Ubiquitin_for_Transfer [cytoplasm] + PAS_chr3_0317_OG_M1_misf_G5 [endoplasmic reticulum] -> 8 Ubiquitin [cytoplasm] + PAS_chr3_0317_OG_M1_misf_G6 [cytoplasm]

3671. PAS chr3 0317 OG M1 ERAD sec Dsk2p Rad23p Png1p Uba1p complex
   PAS_chr3_0317_OG_M1_misf_G6 [cytoplasm] -> 2 D-Mannose [endoplasmic reticulum] + PAS_chr3_0317_misfolding [cytoplasm]

3672. PAS_chr3_0317_OG_M1_COPII_common_ERGLA_Sec12p_Sar1p_Sec23p_Sec24p_Erv29p COPII formation
   PAS_chr3_0317_OG_M1_COP_coated [endoplasmic reticulum] -> PAS_chr3_0317_OG_M1_COP_coated [cytoplasm]

3673. PAS_chr3_0317_OG_M1_COPII_common_ERGLA_Ypt1p_Uso1p_Bet3p_Bet5p_Trs20p_Trs23p_Trs31p_Trs33p COPII fusion
   H2O [cytoplasm] + GTP [cytoplasm] + PAS_chr3_0317_OG_M1_COP_coated [cytoplasm] -> H+ [cytoplasm] + Phosphate [cytoplasm] + GDP [cytoplasm] + PAS_chr3_0317_OG_M1 [Golgi]

3674. PAS chr3 0317 OG M1 GOG G1 mature GLER COPI formation Arf1p Gea2p Rer1p Erd2p Cop1p Sec26p Sec27p Sec21p Ret2p Sec28p Ret3p
   2 H2O [cytoplasm] + 2 GTP [cytoplasm] + PAS_chr3_0317_OG_M1_GOG_G1_mature [Golgi] -> 2 H+ [cytoplasm] + 2 Phosphate [cytoplasm] + 2 GDP [cytoplasm] + PAS_chr3_0317_OG_M1_GOG_G1_mature_COPI_G1 [cytoplasm]

3675. PAS chr3 0317 OG M1 GOG G1 mature GLER COPI uncoating and fission Rer1p Ret2p Cop1p Sec27p Sec21p Bet1p
   PAS_chr3_0317_OG_M1_GOG_G1_mature_COPI_G1 [cytoplasm] -> PAS_chr3_0317_mature [endoplasmic reticulum]

3676. PAS_chr3_0357 Signal peptidase
   H2O [cytoplasm] + PAS_chr3_0357_translocate_3 [cytoplasm] -> PAS_chr3_0357 [endoplasmic reticulum] + PAS_chr3_0357_sp [endoplasmic reticulum]

3677. PAS_chr3_0357_export sp to cytosol
   PAS_chr3_0357_sp [endoplasmic reticulum] -> PAS_chr3_0357_sp [cytoplasm]

3678. PAS_chr3_0357_M9_Survaliancecplx formation of misfoled protein_Yos9p_Hrd1p_Hrd3p
   8 Ubiquitin_for_Transfer [cytoplasm] + PAS_chr3_0357_M9_misf_G5 [endoplasmic reticulum] -> 8 Ubiquitin [cytoplasm] + PAS_chr3_0357_M9_misf_G6 [cytoplasm]

3679. PAS chr3 0357 M9 ERAD sec Dsk2p Rad23p Png1p Uba1p complex
   PAS_chr3_0357_M9_misf_G6 [cytoplasm] -> 4 N-Acetyl-D-glucosamine 1-phosphate [cytoplasm] + 14 D-Mannose [endoplasmic reticulum] + PAS_chr3_0357_misfolding [cytoplasm]

3680. PAS_chr3_0357_M8_COPII_common_ERGLA_Sec12p_Sar1p_Sec23p_Sec24p_Erv29p COPII formation
   PAS_chr3_0357_M8_COP_coated [endoplasmic reticulum] -> PAS_chr3_0357_M8_COP_coated [cytoplasm]

3681. PAS_chr3_0357_M8_COPII_common_ERGLA_Ypt1p_Uso1p_bug1p_Bet3p_Bet5p_Trs20p_Trs23p_Trs31p_Trs33p COPII fusion
   H2O [cytoplasm] + GTP [cytoplasm] + PAS_chr3_0357_M8_COP_coated [cytoplasm] -> H+ [cytoplasm] + Phosphate [cytoplasm] + GDP [cytoplasm] + PAS_chr3_0357_M8 [Golgi]

3682. PAS chr3 0357 M8 GNG G4 mature transportFromGolgiToOthercompartment
   PAS_chr3_0357_M8_GNG_G4_mature [Golgi] -> PAS_chr3_0357_folding [Golgi membrane]

3683. GLCCERS16d4_no_1_fwd_complex_formation
   PAS_chr3_0357_folding [Golgi membrane] -> GLCCERS16d4_no_1_fwd_complex [cytoplasm]

3684. GLCCERS16d8_no_1_fwd_complex_formation
   PAS_chr3_0357_folding [Golgi membrane] -> GLCCERS16d8_no_1_fwd_complex [cytoplasm]

3685. GLCCERS16m9_no_1_fwd_complex_formation
   PAS_chr3_0357_folding [Golgi membrane] -> GLCCERS16m9_no_1_fwd_complex [cytoplasm]

3686. GLCCERS18_no_1_fwd_complex_formation
   PAS_chr3_0357_folding [Golgi membrane] -> GLCCERS18_no_1_fwd_complex [cytoplasm]

3687. GLCCERS18d4_no_1_fwd_complex_formation
   PAS_chr3_0357_folding [Golgi membrane] -> GLCCERS18d4_no_1_fwd_complex [cytoplasm]

3688. GLCCERS18d8_no_1_fwd_complex_formation
   PAS_chr3_0357_folding [Golgi membrane] -> GLCCERS18d8_no_1_fwd_complex [cytoplasm]

3689. GLCCERS18m9_no_1_fwd_complex_formation
   PAS_chr3_0357_folding [Golgi membrane] -> GLCCERS18m9_no_1_fwd_complex [cytoplasm]

3690. Importing PAS_chr3_0365 into m
   PAS_chr3_0365_peptide [cytoplasm] -> PAS_chr3_0365_peptide [mitochondrion]

3691. export PAS_chr3_0365 subunit from m
   PAS_chr3_0365_subunit [mitochondrion] -> PAS_chr3_0365_subunit [cytoplasm]

3692. PAS_chr3_0368_Post_translation_PSTA_sec_BIP_NEFS_complex
   30 H2O [cytoplasm] + 30 ATP [cytoplasm] + PAS_chr3_0368_translocate_3 [cytoplasm] -> 30 H+ [cytoplasm] + 30 Phosphate [cytoplasm] + 30 ADP [cytoplasm] + PAS_chr3_0368 [endoplasmic reticulum]

3693. PAS_chr3_0368_Signal peptidase
   H2O [cytoplasm] + PAS_chr3_0368_translocate_3 [cytoplasm] -> PAS_chr3_0368 [endoplasmic reticulum] + PAS_chr3_0368_sp [endoplasmic reticulum]

3694. PAS_chr3_0368_export sp to cytosol
   PAS_chr3_0368_sp [endoplasmic reticulum] -> PAS_chr3_0368_sp [cytoplasm]

3695. PAS chr3 0368 OG M1 M9 ERADM sec Sbh1p Sss1p Ssh1p Cdc48p Ubx2p Ufd1p Npl4p complex
   8 Ubiquitin_for_Transfer [cytoplasm] + PAS_chr3_0368_OG_M1_M9_misf_G5 [endoplasmic reticulum] -> 8 Ubiquitin [cytoplasm] + PAS_chr3_0368_OG_M1_M9_misf_G6 [cytoplasm]

3696. PAS chr3 0368 OG M1 M9 ERAD sec Dsk2p Rad23p Png1p Uba1p complex
   PAS_chr3_0368_OG_M1_M9_misf_G6 [cytoplasm] -> 4 N-Acetyl-D-glucosamine 1-phosphate [cytoplasm] + 15 D-Mannose [endoplasmic reticulum] + PAS_chr3_0368_misfolding [cytoplasm]

3697. PAS_chr3_0368_OG_M1_M8_COPII_common_ERGLA_Sec12p_Sar1p_Sec23p_Sec24p_Erv29p COPII formation
   PAS_chr3_0368_OG_M1_M8_COP_coated [endoplasmic reticulum] -> PAS_chr3_0368_OG_M1_M8_COP_coated [cytoplasm]

3698. PAS_chr3_0368_OG_M1_M8_COPII_common_ERGLA_Ypt1p_Uso1p_bug1p_Bet3p_Bet5p_Trs20p_Trs23p_Trs31p_Trs33p COPII fusion
   H2O [cytoplasm] + GTP [cytoplasm] + PAS_chr3_0368_OG_M1_M8_COP_coated [cytoplasm] -> H+ [cytoplasm] + Phosphate [cytoplasm] + GDP [cytoplasm] + PAS_chr3_0368_OG_M1_M8 [Golgi]

3699. PAS chr3 0368 OG M1 M8 GNG G4 GOG G1 mature GLER COPI formation Arf1p Gea2p Rer1p Erd2p Cop1p Sec26p Sec27p Sec21p Ret2p Sec28p Ret3p
   2 H2O [cytoplasm] + 2 GTP [cytoplasm] + PAS_chr3_0368_OG_M1_M8_GNG_G4_GOG_G1_mature [Golgi] -> 2 H+ [cytoplasm] + 2 Phosphate [cytoplasm] + 2 GDP [cytoplasm] + PAS_chr3_0368_OG_M1_M8_GNG_G4_GOG_G1_mature_COPI_G1 [cytoplasm]

3700. PAS chr3 0368 OG M1 M8 GNG G4 GOG G1 mature GLER COPI uncoating and fission Rer1p Ret2p Cop1p Sec27p Sec21p Bet1p
   PAS_chr3_0368_OG_M1_M8_GNG_G4_GOG_G1_mature_COPI_G1 [cytoplasm] -> PAS_chr3_0368_mature [endoplasmic reticulum]

3701. PAS_chr3_0368_OG_M1_M8_GNG_G4_GOG_G1_mature_GLER3_final demand
   PAS_chr3_0368_mature [endoplasmic reticulum] -> PAS_chr3_0368_folding [endoplasmic reticulum membrane]

3702. NTP1er_no_3_fwd_complex_formation
   PAS_chr3_0368_folding [endoplasmic reticulum membrane] -> NTP1er_no_3_fwd_complex [cytoplasm]

3703. PAS_chr3_0369_Post_translation_PSTA_sec_BIP_NEFS_complex
   13 H2O [cytoplasm] + 13 ATP [cytoplasm] + PAS_chr3_0369_translocate_3 [cytoplasm] -> 13 H+ [cytoplasm] + 13 Phosphate [cytoplasm] + 13 ADP [cytoplasm] + PAS_chr3_0369 [endoplasmic reticulum]

3704. PAS_chr3_0369_Signal peptidase
   H2O [cytoplasm] + PAS_chr3_0369_translocate_3 [cytoplasm] -> PAS_chr3_0369 [endoplasmic reticulum] + PAS_chr3_0369_sp [endoplasmic reticulum]

3705. PAS_chr3_0369_export sp to cytosol
   PAS_chr3_0369_sp [endoplasmic reticulum] -> PAS_chr3_0369_sp [cytoplasm]

3706. PAS chr3 0369 GPI G6 ERADM sec Sbh1p Sss1p Ssh1p Cdc48p Ubx2p Ufd1p Npl4p complex
   8 Ubiquitin_for_Transfer [cytoplasm] + PAS_chr3_0369_GPI_G6_misf_G5 [endoplasmic reticulum] -> 8 Ubiquitin [cytoplasm] + PAS_chr3_0369_GPI_G6_misf_G6 [cytoplasm]

3707. PAS_chr3_0369_GPI_G6_COPII_GPI_ERGLB_Sec13p_Sec31p_Sec16p_Sed4p_Sec5p_Sec17p COPII formation
   PAS_chr3_0369_GPI_G6_GPI_G1_COP [endoplasmic reticulum] -> PAS_chr3_0369_GPI_G6_GPI_G2_COP [cytoplasm]

3708. PAS_chr3_0369_GPI_G6_COPII_GPI_ERGLB_Ypt1p_Uso1p_Bet3p_Bet5p_Trs20p_Trs23p_Trs31p_Trs33p_complex COPII fusion
   H2O [cytoplasm] + GTP [cytoplasm] + PAS_chr3_0369_GPI_G6_GPI_G2_COP [cytoplasm] -> H+ [cytoplasm] + Phosphate [cytoplasm] + GDP [cytoplasm] + PAS_chr3_0369_GPI_G6 [Golgi]

3709. PAS chr3 0369 GPI G6 mature GLER COPI formation Arf1p Gea2p Rer1p Erd2p Cop1p Sec26p Sec27p Sec21p Ret2p Sec28p Ret3p
   2 H2O [cytoplasm] + 2 GTP [cytoplasm] + PAS_chr3_0369_GPI_G6_mature [Golgi] -> 2 H+ [cytoplasm] + 2 Phosphate [cytoplasm] + 2 GDP [cytoplasm] + PAS_chr3_0369_GPI_G6_mature_COPI_G1 [cytoplasm]

3710. PAS chr3 0369 GPI G6 mature GLER COPI uncoating and fission Rer1p Ret2p Cop1p Sec27p Sec21p Bet1p
   PAS_chr3_0369_GPI_G6_mature_COPI_G1 [cytoplasm] -> PAS_chr3_0369_mature [endoplasmic reticulum]

3711. PAS_chr3_0369_GPI_G6_mature_GLER3_final demand
   PAS_chr3_0369_mature [endoplasmic reticulum] -> PAS_chr3_0369_folding [endoplasmic reticulum membrane]

3712. GPIAT_no_1_fwd_complex_formation
   PAS_chr3_0369_folding [endoplasmic reticulum membrane] -> GPIAT_no_1_fwd_complex [cytoplasm]

3713. GPIAT_no_1_rvs_complex_formation
   PAS_chr3_0369_folding [endoplasmic reticulum membrane] -> GPIAT_no_1_rvs_complex [cytoplasm]

3714. PAS_chr3_0371_Post_translation_PSTA_sec_BIP_NEFS_complex
   10 H2O [cytoplasm] + 10 ATP [cytoplasm] + PAS_chr3_0371_translocate_3 [cytoplasm] -> 10 H+ [cytoplasm] + 10 Phosphate [cytoplasm] + 10 ADP [cytoplasm] + PAS_chr3_0371 [endoplasmic reticulum]

3715. PAS_chr3_0371_Signal peptidase
   H2O [cytoplasm] + PAS_chr3_0371_translocate_3 [cytoplasm] -> PAS_chr3_0371 [endoplasmic reticulum] + PAS_chr3_0371_sp [endoplasmic reticulum]

3716. PAS_chr3_0371_export sp to cytosol
   PAS_chr3_0371_sp [endoplasmic reticulum] -> PAS_chr3_0371_sp [cytoplasm]

3717. PAS_chr3_0371_M9_Survaliancecplx formation of misfoled protein_Yos9p_Hrd1p_Hrd3p
   8 Ubiquitin_for_Transfer [cytoplasm] + PAS_chr3_0371_M9_misf_G5 [endoplasmic reticulum] -> 8 Ubiquitin [cytoplasm] + PAS_chr3_0371_M9_misf_G6 [cytoplasm]

3718. PAS chr3 0371 M9 ERAD sec Dsk2p Rad23p Png1p Uba1p complex
   PAS_chr3_0371_M9_misf_G6 [cytoplasm] -> 2 N-Acetyl-D-glucosamine 1-phosphate [cytoplasm] + 7 D-Mannose [endoplasmic reticulum] + PAS_chr3_0371_misfolding [cytoplasm]

3719. PAS_chr3_0371_M8_COPII_common_ERGLA_Sec12p_Sar1p_Sec23p_Sec24p_Erv29p COPII formation
   PAS_chr3_0371_M8_COP_coated [endoplasmic reticulum] -> PAS_chr3_0371_M8_COP_coated [cytoplasm]

3720. PAS_chr3_0371_M8_COPII_common_ERGLA_Ypt1p_Uso1p_Bet3p_Bet5p_Trs20p_Trs23p_Trs31p_Trs33p COPII fusion
   H2O [cytoplasm] + GTP [cytoplasm] + PAS_chr3_0371_M8_COP_coated [cytoplasm] -> H+ [cytoplasm] + Phosphate [cytoplasm] + GDP [cytoplasm] + PAS_chr3_0371_M8 [Golgi]

3721. PAS chr3 0371 M8 GNG G4 mature GLER COPI formation Arf1p Gea2p Rer1p Erd2p Cop1p Sec26p Sec27p Sec21p Ret2p Sec28p Ret3p
   2 H2O [cytoplasm] + 2 GTP [cytoplasm] + PAS_chr3_0371_M8_GNG_G4_mature [Golgi] -> 2 H+ [cytoplasm] + 2 Phosphate [cytoplasm] + 2 GDP [cytoplasm] + PAS_chr3_0371_M8_GNG_G4_mature_COPI_G1 [cytoplasm]

3722. PAS chr3 0371 M8 GNG G4 mature GLER COPI uncoating and fission Rer1p Ret2p Cop1p Sec27p Sec21p Bet1p
   PAS_chr3_0371_M8_GNG_G4_mature_COPI_G1 [cytoplasm] -> PAS_chr3_0371_mature [endoplasmic reticulum]

3723. PAS_chr3_0386_Post_translation_PSTA_sec_BIP_NEFS_complex
   10 H2O [cytoplasm] + 10 ATP [cytoplasm] + PAS_chr3_0386_translocate_3 [cytoplasm] -> 10 H+ [cytoplasm] + 10 Phosphate [cytoplasm] + 10 ADP [cytoplasm] + PAS_chr3_0386 [endoplasmic reticulum]

3724. PAS_chr3_0386_Signal peptidase
   H2O [cytoplasm] + PAS_chr3_0386_translocate_3 [cytoplasm] -> PAS_chr3_0386 [endoplasmic reticulum] + PAS_chr3_0386_sp [endoplasmic reticulum]

3725. PAS_chr3_0386_export sp to cytosol
   PAS_chr3_0386_sp [endoplasmic reticulum] -> PAS_chr3_0386_sp [cytoplasm]

3726. PAS_chr3_0386_ERADM_sec_Sbh1p_Sss1p_Ssh1p_Cdc48p_Ubx2p_Ufd1p_Npl4p_complex
   8 Ubiquitin_for_Transfer [cytoplasm] + PAS_chr3_0386_misf_G5 [endoplasmic reticulum] -> 8 Ubiquitin [cytoplasm] + PAS_chr3_0386_misf_G6 [cytoplasm]

3727. PAS_chr3_0386_COPII_common_ERGLA_Sec12p_Sar1p_Sec23p_Sec24p_Erv29p COPII formation
   PAS_chr3_0386_COP_coated [endoplasmic reticulum] -> PAS_chr3_0386_COP_coated [cytoplasm]

3728. PAS_chr3_0386_COPII_common_ERGLA_Ypt1p_Uso1p_bug1p_Bet3p_Bet5p_Trs20p_Trs23p_Trs31p_Trs33p COPII fusion
   H2O [cytoplasm] + GTP [cytoplasm] + PAS_chr3_0386_COP_coated [cytoplasm] -> H+ [cytoplasm] + Phosphate [cytoplasm] + GDP [cytoplasm] + PAS_chr3_0386 [Golgi]

3729. PAS chr3 0386 mature GLER COPI formation Arf1p Gea2p Rer1p Erd2p Cop1p Sec26p Sec27p Sec21p Ret2p Sec28p Ret3p
   2 H2O [cytoplasm] + 2 GTP [cytoplasm] + PAS_chr3_0386_mature [Golgi] -> 2 H+ [cytoplasm] + 2 Phosphate [cytoplasm] + 2 GDP [cytoplasm] + PAS_chr3_0386_mature_COPI_G1 [cytoplasm]

3730. PAS chr3 0386 mature GLER COPI uncoating and fission Rer1p Ret2p Cop1p Sec27p Sec21p Bet1p
   PAS_chr3_0386_mature_COPI_G1 [cytoplasm] -> PAS_chr3_0386_mature [endoplasmic reticulum]

3731. PAS_chr3_0386_mature_GLER3_final demand
   PAS_chr3_0386_mature [endoplasmic reticulum] -> PAS_chr3_0386_folding [endoplasmic reticulum membrane]

3732. BMTer_no_5_fwd_complex_formation
   PAS_chr3_0386_folding [endoplasmic reticulum membrane] -> BMTer_no_5_fwd_complex [cytoplasm]

3733. GPIMTer_no_5_fwd_complex_formation
   PAS_chr3_0386_folding [endoplasmic reticulum membrane] -> GPIMTer_no_5_fwd_complex [cytoplasm]

3734. H5MTer_no_5_fwd_complex_formation
   PAS_chr3_0386_folding [endoplasmic reticulum membrane] -> H5MTer_no_5_fwd_complex [cytoplasm]

3735. H6MTer_no_5_fwd_complex_formation
   PAS_chr3_0386_folding [endoplasmic reticulum membrane] -> H6MTer_no_5_fwd_complex [cytoplasm]

3736. H6MTer_no_5_rvs_complex_formation
   PAS_chr3_0386_folding [endoplasmic reticulum membrane] -> H6MTer_no_5_rvs_complex [cytoplasm]

3737. Importing PAS_chr3_0402 into m
   PAS_chr3_0402_peptide [cytoplasm] -> PAS_chr3_0402_peptide [mitochondrion]

3738. export PAS_chr3_0402 subunit from m
   PAS_chr3_0402_subunit [mitochondrion] -> PAS_chr3_0402_subunit [cytoplasm]

3739. Importing PAS_chr3_0408 into m
   PAS_chr3_0408_peptide [cytoplasm] -> PAS_chr3_0408_peptide [mitochondrion]

3740. export PAS_chr3_0408 subunit from m
   PAS_chr3_0408_subunit [mitochondrion] -> PAS_chr3_0408_subunit [cytoplasm]

3741. PAS_chr3_0409_Post_translation_PSTA_sec_BIP_NEFS_complex
   22 H2O [cytoplasm] + 22 ATP [cytoplasm] + PAS_chr3_0409_translocate_3 [cytoplasm] -> 22 H+ [cytoplasm] + 22 Phosphate [cytoplasm] + 22 ADP [cytoplasm] + PAS_chr3_0409 [endoplasmic reticulum]

3742. PAS_chr3_0409_Signal peptidase
   H2O [cytoplasm] + PAS_chr3_0409_translocate_3 [cytoplasm] -> PAS_chr3_0409 [endoplasmic reticulum] + PAS_chr3_0409_sp [endoplasmic reticulum]

3743. PAS_chr3_0409_export sp to cytosol
   PAS_chr3_0409_sp [endoplasmic reticulum] -> PAS_chr3_0409_sp [cytoplasm]

3744. PAS_chr3_0409_OG_M1_Survaliancecplx formation of misfoled protein_Yos9p_Hrd1p_Hrd3p
   8 Ubiquitin_for_Transfer [cytoplasm] + PAS_chr3_0409_OG_M1_misf_G5 [endoplasmic reticulum] -> 8 Ubiquitin [cytoplasm] + PAS_chr3_0409_OG_M1_misf_G6 [cytoplasm]

3745. PAS chr3 0409 OG M1 ERAD sec Dsk2p Rad23p Png1p Uba1p complex
   PAS_chr3_0409_OG_M1_misf_G6 [cytoplasm] -> 2 D-Mannose [endoplasmic reticulum] + PAS_chr3_0409_misfolding [cytoplasm]

3746. PAS_chr3_0409_OG_M1_COPII_common_ERGLA_Sec12p_Sar1p_Sec23p_Sec24p_Erv29p COPII formation
   PAS_chr3_0409_OG_M1_COP_coated [endoplasmic reticulum] -> PAS_chr3_0409_OG_M1_COP_coated [cytoplasm]

3747. PAS_chr3_0409_OG_M1_COPII_common_ERGLA_Ypt1p_Uso1p_bug1p_Bet3p_Bet5p_Trs20p_Trs23p_Trs31p_Trs33p COPII fusion
   H2O [cytoplasm] + GTP [cytoplasm] + PAS_chr3_0409_OG_M1_COP_coated [cytoplasm] -> H+ [cytoplasm] + Phosphate [cytoplasm] + GDP [cytoplasm] + PAS_chr3_0409_OG_M1 [Golgi]

3748. PAS chr3 0409 OG M1 GOG G1 mature LDSV Arf1p Sec3p Sec5p Sec6p Sec8p Sec10p Sec15p Exo70p Exo84p Sec4p Chc1p Clc1p
   H2O [cytoplasm] + GTP [cytoplasm] + PAS_chr3_0409_OG_M1_GOG_G1_mature [Golgi] -> H+ [cytoplasm] + Phosphate [cytoplasm] + GDP [cytoplasm] + PAS_chr3_0409_folding [cell envelope]

3749. NAt3_1_no_1_fwd_complex_formation
   PAS_chr3_0409_folding [cell envelope] -> NAt3_1_no_1_fwd_complex [cytoplasm]

3750. NAt3_1_no_1_rvs_complex_formation
   PAS_chr3_0409_folding [cell envelope] -> NAt3_1_no_1_rvs_complex [cytoplasm]

3751. Importing PAS_chr3_0424 into m
   PAS_chr3_0424_peptide [cytoplasm] -> PAS_chr3_0424_peptide [mitochondrion]

3752. export PAS_chr3_0424 subunit from m
   PAS_chr3_0424_subunit [mitochondrion] -> PAS_chr3_0424_subunit [cytoplasm]

3753. PAS_chr3_0425_Post_translation_PSTA_sec_BIP_NEFS_complex
   9 H2O [cytoplasm] + 9 ATP [cytoplasm] + PAS_chr3_0425_translocate_3 [cytoplasm] -> 9 H+ [cytoplasm] + 9 Phosphate [cytoplasm] + 9 ADP [cytoplasm] + PAS_chr3_0425 [endoplasmic reticulum]

3754. PAS_chr3_0425_Signal peptidase
   H2O [cytoplasm] + PAS_chr3_0425_translocate_3 [cytoplasm] -> PAS_chr3_0425 [endoplasmic reticulum] + PAS_chr3_0425_sp [endoplasmic reticulum]

3755. PAS_chr3_0425_export sp to cytosol
   PAS_chr3_0425_sp [endoplasmic reticulum] -> PAS_chr3_0425_sp [cytoplasm]

3756. PAS chr3 0425 M9 ERADM sec Sbh1p Sss1p Ssh1p Cdc48p Ubx2p Ufd1p Npl4p complex
   8 Ubiquitin_for_Transfer [cytoplasm] + PAS_chr3_0425_M9_misf_G5 [endoplasmic reticulum] -> 8 Ubiquitin [cytoplasm] + PAS_chr3_0425_M9_misf_G6 [cytoplasm]

3757. PAS chr3 0425 M9 ERAD sec Dsk2p Rad23p Png1p Uba1p complex
   PAS_chr3_0425_M9_misf_G6 [cytoplasm] -> 6 N-Acetyl-D-glucosamine 1-phosphate [cytoplasm] + 21 D-Mannose [endoplasmic reticulum] + PAS_chr3_0425_misfolding [cytoplasm]

3758. PAS_chr3_0425_M8_COPII_common_ERGLA_Sec12p_Sar1p_Sec23p_Sec24p_Erv29p COPII formation
   PAS_chr3_0425_M8_COP_coated [endoplasmic reticulum] -> PAS_chr3_0425_M8_COP_coated [cytoplasm]

3759. PAS_chr3_0425_M8_COPII_common_ERGLA_Ypt1p_Uso1p_bug1p_Bet3p_Bet5p_Trs20p_Trs23p_Trs31p_Trs33p COPII fusion
   H2O [cytoplasm] + GTP [cytoplasm] + PAS_chr3_0425_M8_COP_coated [cytoplasm] -> H+ [cytoplasm] + Phosphate [cytoplasm] + GDP [cytoplasm] + PAS_chr3_0425_M8 [Golgi]

3760. PAS chr3 0425 M8 GNG G4 mature GLER COPI formation Arf1p Gea2p Rer1p Erd2p Cop1p Sec26p Sec27p Sec21p Ret2p Sec28p Ret3p
   2 H2O [cytoplasm] + 2 GTP [cytoplasm] + PAS_chr3_0425_M8_GNG_G4_mature [Golgi] -> 2 H+ [cytoplasm] + 2 Phosphate [cytoplasm] + 2 GDP [cytoplasm] + PAS_chr3_0425_M8_GNG_G4_mature_COPI_G1 [cytoplasm]

3761. PAS chr3 0425 M8 GNG G4 mature GLER COPI uncoating and fission Rer1p Ret2p Cop1p Sec27p Sec21p Bet1p
   PAS_chr3_0425_M8_GNG_G4_mature_COPI_G1 [cytoplasm] -> PAS_chr3_0425_mature [endoplasmic reticulum]

3762. PAS_chr3_0425_M8_GNG_G4_mature_GLER3_final demand
   PAS_chr3_0425_mature [endoplasmic reticulum] -> PAS_chr3_0425_folding [endoplasmic reticulum membrane]

3763. CERH124_no_1_fwd_complex_formation
   PAS_chr3_0425_folding [endoplasmic reticulum membrane] -> CERH124_no_1_fwd_complex [cytoplasm]

3764. CERH126_no_1_fwd_complex_formation
   PAS_chr3_0425_folding [endoplasmic reticulum membrane] -> CERH126_no_1_fwd_complex [cytoplasm]

3765. PSPHS_no_1_fwd_complex_formation
   PAS_chr3_0425_folding [endoplasmic reticulum membrane] -> PSPHS_no_1_fwd_complex [cytoplasm]

3766. PAS_chr3_0428_Post_translation_PSTA_sec_BIP_NEFS_complex
   2 H2O [cytoplasm] + 2 ATP [cytoplasm] + PAS_chr3_0428_translocate_3 [cytoplasm] -> 2 H+ [cytoplasm] + 2 Phosphate [cytoplasm] + 2 ADP [cytoplasm] + PAS_chr3_0428 [endoplasmic reticulum]

3767. PAS_chr3_0428_Signal peptidase
   H2O [cytoplasm] + PAS_chr3_0428_translocate_3 [cytoplasm] -> PAS_chr3_0428 [endoplasmic reticulum] + PAS_chr3_0428_sp [endoplasmic reticulum]

3768. PAS_chr3_0428_export sp to cytosol
   PAS_chr3_0428_sp [endoplasmic reticulum] -> PAS_chr3_0428_sp [cytoplasm]

3769. PAS_chr3_0428_DSB_Survaliancecplx formation of misfoled protein_Yos9p_Hrd1p_Hrd3p
   8 Ubiquitin_for_Transfer [cytoplasm] + PAS_chr3_0428_DSB_misf_G5 [endoplasmic reticulum] -> 8 Ubiquitin [cytoplasm] + PAS_chr3_0428_DSB_misf_G6 [cytoplasm]